Path2Models BMID000000141356: Fatty acid elongation
Organism: Zymomonas mobilis subsp. pomaceae (strain ATCC 29192 / JCM 10191 / NBRC 13757 / NCIMB 11200 / NRRL B-4491)
1 reaction and 1 gene.
The model assigns no subsystems; reactions are grouped by the KEGG pathway of their KEGG reaction, so a group may be only a fragment of its pathway. Arrows are two-way because the pipeline did not curate directions.

reaction | equation | compartment | EC | gene rule | PMID
MNXR1988_i: Palmitoyl-CoA hydrolase | H2O + palmitoyl-CoA <-> H(+) + palmitate + CoA | intracellular | 3.1.2.2, 3.1.2.22 | Zymop_0707 | -